Nucleotide metabolism - Zingiber officinale (ginger)
KEGG pathway zof01232
Organism: Zingiber officinale (ginger) (Eukaryotes > Plants > Monocots > Ginger family)
Genes are placed on KEGG's reference pathway by orthology. The organism may not use every step.
Class: Pathway map

Deoxyribonucleotide biosynthesis, ADP/GDP/CDP/UDP => dATP/dGTP/dCTP/dUTP (module M00053, complete in this genome):
1. ADP => dADP. dADP + Thioredoxin disulfide + H2O <=> Thioredoxin + ADP (R02017, EC 1.17.4.1). Catalysed by ribonucleoside-diphosphate reductase subunit M1: 121988619, 121991862, 121992211, 121996149, 121997500, 122038993; ribonucleoside-diphosphate reductase subunit M2: 121982222, 121982234, 121983346, 121986119, 121987902, 122026089, 122026146, 122028565, 122028587, 122050308, 122054747, 122055332.
2. dADP <=> dATP. ATP + dADP <=> ADP + dATP (R01137, EC 2.7.4.6). Catalysed by nucleoside-diphosphate kinase: 121971261, 121976413, 121980423, 121982624, 121984835, 121985197, 121987249, 122027203, 122029622, 122038431, 122040729, 122045263.
3. New starting compound: GDP => dGDP. dGDP + Thioredoxin disulfide + H2O <=> GDP + Thioredoxin (R02019, EC 1.17.4.1). Catalysed by ribonucleoside-diphosphate reductase subunit M1: 121988619, 121991862, 121992211, 121996149, 121997500, 122038993; ribonucleoside-diphosphate reductase subunit M2: 121982222, 121982234, 121983346, 121986119, 121987902, 122026089, 122026146, 122028565, 122028587, 122050308, 122054747, 122055332.
4. dGDP <=> dGTP. ATP + dGDP <=> ADP + dGTP (R01857, EC 2.7.4.6). Catalysed by nucleoside-diphosphate kinase: 121971261, 121976413, 121980423, 121982624, 121984835, 121985197, 121987249, 122027203, 122029622, 122038431, 122040729, 122045263.
5. New starting compound: CDP => dCDP. dCDP + Thioredoxin disulfide + H2O <=> Thioredoxin + CDP (R02024, EC 1.17.4.1). Catalysed by ribonucleoside-diphosphate reductase subunit M1: 121988619, 121991862, 121992211, 121996149, 121997500, 122038993; ribonucleoside-diphosphate reductase subunit M2: 121982222, 121982234, 121983346, 121986119, 121987902, 122026089, 122026146, 122028565, 122028587, 122050308, 122054747, 122055332.
6. dCDP <=> dCTP. ATP + dCDP <=> ADP + dCTP (R02326, EC 2.7.4.6). Catalysed by nucleoside-diphosphate kinase: 121971261, 121976413, 121980423, 121982624, 121984835, 121985197, 121987249, 122027203, 122029622, 122038431, 122040729, 122045263.
7. New starting compound: UDP <=> dUDP. dUDP + Thioredoxin disulfide + H2O <=> Thioredoxin + UDP (R02018, EC 1.17.4.1). Catalysed by ribonucleoside-diphosphate reductase subunit M1: 121988619, 121991862, 121992211, 121996149, 121997500, 122038993; ribonucleoside-diphosphate reductase subunit M2: 121982222, 121982234, 121983346, 121986119, 121987902, 122026089, 122026146, 122028565, 122028587, 122050308, 122054747, 122055332.
8. dUDP <=> dUTP. ATP + dUDP <=> ADP + dUTP (R02331, EC 2.7.4.6). Catalysed by nucleoside-diphosphate kinase: 121971261, 121976413, 121980423, 121982624, 121984835, 121985197, 121987249, 122027203, 122029622, 122038431, 122040729, 122045263.

Pyrimidine deoxyribonucleotide biosynthesis, UDP => dTTP (module M00938, complete in this genome):
1. UDP <=> dUDP. Reaction R02018 (121988619, 121991862, 121992211, 121996149, 121997500, 122038993, 121982222, 121982234, 121983346, 121986119, 121987902, 122026089, 122026146, 122028565, 122028587, 122050308, 122054747, 122055332), as in step 7 of module M00053.
2. dUDP <=> dUTP. Reaction R02331 (121971261, 121976413, 121980423, 121982624, 121984835, 121985197, 121987249, 122027203, 122029622, 122038431, 122040729, 122045263), as in step 8 of module M00053.
3. dUTP => dUMP. dUTP + H2O <=> dUMP + Diphosphate (R02100, EC 3.6.1.23). Catalysed by dUTP diphosphatase: 121978149, 121994589, 122000482, 122006725, 122015079, 122040105, 122046630.
4. dUMP => dTMP. dUMP + 5,10-Methylenetetrahydrofolate <=> Dihydrofolate + dTMP (R02101, EC 2.1.1.45). Catalysed by dihydrofolate reductase / thymidylate synthase: 121988359, 122038701.
5. dTMP => dTDP. ATP + dTMP <=> ADP + dTDP (R02094, EC 2.7.4.9). Catalysed by dTMP kinase: 122006885, 122036459.
6. dTDP <=> dTTP. ATP + dTDP <=> ADP + dTTP (R02093, EC 2.7.4.6). Catalysed by nucleoside-diphosphate kinase: 121971261, 121976413, 121980423, 121982624, 121984835, 121985197, 121987249, 122027203, 122029622, 122038431, 122040729, 122045263.

Guanine ribonucleotide biosynthesis, IMP => GDP,GTP (module M00050, complete in this genome):
1. IMP => Xanthosine 5'-phosphate. IMP + NAD+ + H2O <=> Xanthosine 5'-phosphate + NADH + H+ (R01130, EC 1.1.1.205). Catalysed by IMP dehydrogenase: 121979786, 121986811.
2. Xanthosine 5'-phosphate => GMP. ATP + Xanthosine 5'-phosphate + Ammonia <=> AMP + Diphosphate + GMP (R01230, EC 6.3.5.2). Catalysed by GMP synthase (glutamine-hydrolysing): 121989544, 121997229, 121998483. Alternatively: ATP + Xanthosine 5'-phosphate + L-Glutamine + H2O <=> AMP + Diphosphate + GMP + L-Glutamate (R01231, EC 6.3.5.2). Catalysed by GMP synthase (glutamine-hydrolysing): 121989544, 121997229, 121998483.
3. GMP <=> GDP. ATP + GMP <=> ADP + GDP (R00332, EC 2.7.4.8). Catalysed by guanylate kinase: 121971681, 121975975, 121981267, 121985143, 122001855, 122006134, 122043294, 122047823.
4. GDP <=> GTP. ATP + GDP <=> ADP + GTP (R00330, EC 2.7.4.6). Catalysed by nucleoside-diphosphate kinase: 121971261, 121976413, 121980423, 121982624, 121984835, 121985197, 121987249, 122027203, 122029622, 122038431, 122040729, 122045263.

Pyrimidine ribonucleotide biosynthesis, UMP => UDP/UTP,CDP/CTP (module M00052, complete in this genome):
1. UMP <=> UDP. ATP + UMP <=> ADP + UDP (R00158, EC 2.7.4.14, 2.7.4.22). Catalysed by uridylate kinase: 122020608, 122024434; UMP-CMP kinase: 121969410, 121974527, 121988373, 121997276, 122002870, 122007141, 122021618, 122025730, 122026245, 122029364, 122053182.
2. UDP <=> UTP. ATP + UDP <=> ADP + UTP (R00156, EC 2.7.4.6). Catalysed by nucleoside-diphosphate kinase: 121971261, 121976413, 121980423, 121982624, 121984835, 121985197, 121987249, 122027203, 122029622, 122038431, 122040729, 122045263.
3. UTP => CTP. ATP + UTP + Ammonia <=> ADP + Orthophosphate + CTP (R00571, EC 6.3.4.2). Catalysed by CTP synthase: 121972157, 121977174, 121981225, 121981762, 121985100, 121988529, 121997411, 122009885, 122012458, 122015264, 122015325, 122026973, 122032138, 122034508, 122038118, 122041758, 122046283. Alternatively: ATP + UTP + L-Glutamine + H2O <=> ADP + Orthophosphate + CTP + L-Glutamate (R00573, EC 6.3.4.2). Catalysed by CTP synthase: 121972157, 121977174, 121981225, 121981762, 121985100, 121988529, 121997411, 122009885, 122012458, 122015264, 122015325, 122026973, 122032138, 122034508, 122038118, 122041758, 122046283.
4. CTP <=> CDP. ATP + CDP <=> ADP + CTP (R00570, EC 2.7.4.6). Catalysed by nucleoside-diphosphate kinase: 121971261, 121976413, 121980423, 121982624, 121984835, 121985197, 121987249, 122027203, 122029622, 122038431, 122040729, 122045263.

Adenine ribonucleotide biosynthesis, IMP => ADP,ATP (module M00049, complete in this genome):
1. IMP => N6-(1,2-Dicarboxyethyl)-AMP. GTP + IMP + L-Aspartate <=> GDP + Orthophosphate + N6-(1,2-Dicarboxyethyl)-AMP (R01135, EC 6.3.4.4). Catalysed by adenylosuccinate synthase: 122002256, 122006518, 122030825, 122034665.
2. N6-(1,2-Dicarboxyethyl)-AMP => AMP. N6-(1,2-Dicarboxyethyl)-AMP <=> Fumarate + AMP (R01083, EC 4.3.2.2). Catalysed by adenylosuccinate lyase: 121970700, 121975784, 122015094, 122046649.
3. AMP <=> ADP. ATP + AMP <=> 2 ADP (R00127, EC 2.7.4.3). Catalysed by adenylate kinase: 121967827, 121980278, 121984190, 121988375, 121992196, 121996137, 121997281, 122000726, 122005015, 122010402, 122016952, 122021015, 122024665, 122040762, 122043113, 122045288, 122047620, 122048988, 122053048; adenylate kinase: 122028107, 122030379.
4. ADP <=> ATP. ATP + NDP <=> ADP + Nucleoside triphosphate (R00331, EC 2.7.4.6). Catalysed by nucleoside-diphosphate kinase: 121971261, 121976413, 121980423, 121982624, 121984835, 121985197, 121987249, 122027203, 122029622, 122038431, 122040729, 122045263.

Adenine ribonucleotide degradation, AMP => Urate (module M00958, partly present):
1. AMP => IMP. AMP + H2O <=> IMP + Ammonia (R00181, EC 3.5.4.6). Catalysed by AMP deaminase: 122001161, 122005444, 122016049, 122047689.
2. IMP => Inosine. IMP + H2O <=> Inosine + Orthophosphate (R01126, EC 3.1.3.5). Catalysed by 5'/3'-nucleotidase: 121971328, 121976338, 122041716, 122045483, 122046237.
3. From the substrate of step 1: AMP => Adenosine. AMP + H2O <=> Adenosine + Orthophosphate (R00183, EC 3.1.3.5). Catalysed by 5'/3'-nucleotidase: 121971328, 121976338, 122041716, 122045483, 122046237.
4. Adenosine => Inosine. Reaction R01560. No gene is listed for this step.
5. Inosine <=> Hypoxanthine. Reaction R01863. No gene is listed for this step.
6. Hypoxanthine => Xanthine. Hypoxanthine + NAD+ + H2O <=> Xanthine + NADH + H+ (R01768, EC 1.17.1.4). Catalysed by xanthine dehydrogenase/oxidase: 121981268, 121985145. Alternatively: Hypoxanthine + Oxygen + H2O <=> Xanthine + Hydrogen peroxide (R01769, EC 1.17.3.2). Catalysed by xanthine dehydrogenase/oxidase: 121981268, 121985145.
7. Xanthine => Urate. Xanthine + NAD+ + H2O <=> Urate + NADH + H+ (R02103, EC 1.17.1.4). Catalysed by xanthine dehydrogenase/oxidase: 121981268, 121985145. Alternatively: Xanthine + H2O + Oxygen <=> Urate + Hydrogen peroxide (R02107, EC 1.17.3.2). Catalysed by xanthine dehydrogenase/oxidase: 121981268, 121985145.

Further reactions:
- GMP => Guanosine. GMP + H2O <=> Guanosine + Orthophosphate (R01227, EC 3.1.3.5). Catalysed by 5'/3'-nucleotidase: 121971328, 121976338, 122041716, 122045483, 122046237.
- ADP => AMP. ADP + H2O <=> AMP + Orthophosphate (R00122, EC 3.6.1.5). Catalysed by apyrase: 122001358, 122005656, 122008407, 122015331; apyrase: 122002551, 122006798, 122012582, 122014787, 122040469, 122044992.
- Adenine <=> AMP. AMP + Diphosphate <=> Adenine + 5-Phospho-alpha-D-ribose 1-diphosphate (R00190, EC 2.4.2.7). Catalysed by adenine phosphoribosyltransferase: 121975475, 121992891, 121996870, 122011741, 122015691, 122021411, 122021476, 122025026, 122025658, 122034300.
- Hypoxanthine => IMP. IMP + Diphosphate <=> Hypoxanthine + 5-Phospho-alpha-D-ribose 1-diphosphate (R01132, EC 2.4.2.8). Catalysed by hypoxanthine phosphoribosyltransferase: 122053591, 122055744.
- GDP => GMP. GDP + H2O <=> GMP + Orthophosphate (R00328, EC 3.6.1.5). Catalysed by apyrase: 122001358, 122005656, 122008407, 122015331; apyrase: 122002551, 122006798, 122012582, 122014787, 122040469, 122044992.
- dGMP => Deoxyguanosine. dGMP + H2O <=> Deoxyguanosine + Orthophosphate (R01968, EC 3.1.3.5, 3.1.3.89). Catalysed by 5'/3'-nucleotidase: 121971328, 121976338, 122041716, 122045483, 122046237; 5'-deoxynucleotidase: 121971105, 121976559, 122027049, 122028784, 122032241, 122033587.
- Guanine => GMP. GMP + Diphosphate <=> Guanine + 5-Phospho-alpha-D-ribose 1-diphosphate (R01229, EC 2.4.2.8). Catalysed by hypoxanthine phosphoribosyltransferase: 122053591, 122055744.
- dGMP <=> dGDP. ATP + dGMP <=> ADP + dGDP (R02090, EC 2.7.4.8). Catalysed by guanylate kinase: 121971681, 121975975, 121981267, 121985143, 122001855, 122006134, 122043294, 122047823.
- CDP => CMP. CDP + H2O <=> CMP + Orthophosphate (R00514, EC 3.6.1.5). Catalysed by apyrase: 122001358, 122005656, 122008407, 122015331; apyrase: 122002551, 122006798, 122012582, 122014787, 122040469, 122044992.
- Uracil => UMP. UMP + Diphosphate <=> Uracil + 5-Phospho-alpha-D-ribose 1-diphosphate (R00966, EC 2.4.2.9). Catalysed by uracil phosphoribosyltransferase: 121990414, 121994225, 122021208, 122024702.
- UMP => Uridine. UMP + H2O <=> Uridine + Orthophosphate (R00963, EC 3.1.3.5). Catalysed by 5'/3'-nucleotidase: 121971328, 121976338, 122041716, 122045483, 122046237.
- Uridine => UMP. ATP + Uridine <=> ADP + UMP (R00964, EC 2.7.1.48). Catalysed by uridine kinase: 121976331, 121991656, 121992194, 121996134, 122000720, 122001140, 122005010, 122008602, 122010394, 122010395, 122015814, 122031871, 122035256, 122038961, 122038962, 122040974, 122042495, 122045484, 122047001, 122049618.
- Uridine => UMP. GTP + Uridine <=> GDP + UMP (R00968, EC 2.7.1.48). Catalysed by uridine kinase: 121976331, 121991656, 121992194, 121996134, 122000720, 122001140, 122005010, 122008602, 122010394, 122010395, 122015814, 122031871, 122035256, 122038961, 122038962, 122040974, 122042495, 122045484, 122047001, 122049618.
- Uridine => Uracil. Uridine + H2O <=> Uracil + D-Ribose (R01080, EC 3.2.2.3). Catalysed by uridine nucleosidase: 121982012, 121985883, 121993034, 121997026, 122041255, 122045739.
- CMP => Cytidine. CMP + H2O <=> Cytidine + Orthophosphate (R00511, EC 3.1.3.5, 3.1.3.91). Catalysed by 5'/3'-nucleotidase: 121971328, 121976338, 122041716, 122045483, 122046237; 7-methylguanosine nucleotidase: 121989598, 121998538.
- Cytidine => CMP. ATP + Cytidine <=> ADP + CMP (R00513, EC 2.7.1.48). Catalysed by uridine kinase: 121976331, 121991656, 121992194, 121996134, 122000720, 122001140, 122005010, 122008602, 122010394, 122010395, 122015814, 122031871, 122035256, 122038961, 122038962, 122040974, 122042495, 122045484, 122047001, 122049618.
- CMP <=> CDP. ATP + CMP <=> ADP + CDP (R00512, EC 2.7.4.14). Catalysed by UMP-CMP kinase: 121969410, 121974527, 121988373, 121997276, 122002870, 122007141, 122021618, 122025730, 122026245, 122029364, 122053182.
- Cytidine => CMP. GTP + Cytidine <=> GDP + CMP (R00517, EC 2.7.1.48). Catalysed by uridine kinase: 121976331, 121991656, 121992194, 121996134, 122000720, 122001140, 122005010, 122008602, 122010394, 122010395, 122015814, 122031871, 122035256, 122038961, 122038962, 122040974, 122042495, 122045484, 122047001, 122049618.
- Cytidine => Uridine. Cytidine + H2O <=> Uridine + Ammonia (R01878, EC 3.5.4.5). Catalysed by cytidine deaminase: 121981884, 121985729, 122011414, 122016009.
- dCTP => dCMP. dCTP + H2O <=> dCMP + Diphosphate (R01668, EC 3.6.1.12). Catalysed by dCTP diphosphatase: 121982896, 121987467, 122019008, 122020935, 122021726, 122023935, 122024740, 122025421, 122044089.
- dCMP => dUMP. dCMP + H2O <=> dUMP + Ammonia (R01663, EC 3.5.4.12). Catalysed by dCMP deaminase: 122053316.
- dUMP => dUDP. ATP + dUMP <=> ADP + dUDP (R02098, EC 2.7.4.9). Catalysed by dTMP kinase: 122006885, 122036459.
- dUMP => Deoxyuridine. dUMP + H2O <=> Deoxyuridine + Orthophosphate (R02102, EC 3.1.3.5, 3.1.3.89). Catalysed by 5'/3'-nucleotidase: 121971328, 121976338, 122041716, 122045483, 122046237; 5'-deoxynucleotidase: 121971105, 121976559, 122027049, 122028784, 122032241, 122033587.
- Deoxyuridine => dUMP. ATP + Deoxyuridine <=> ADP + dUMP (R02099, EC 2.7.1.21). Catalysed by thymidine kinase: 121969761, 121998301, 122043956, 122046679.
- dCMP => Deoxycytidine. dCMP + H2O <=> Deoxycytidine + Orthophosphate (R01664, EC 3.1.3.5, 3.1.3.89). Catalysed by 5'/3'-nucleotidase: 121971328, 121976338, 122041716, 122045483, 122046237; 5'-deoxynucleotidase: 121971105, 121976559, 122027049, 122028784, 122032241, 122033587.
- dCMP <=> dCDP. ATP + dCMP <=> ADP + dCDP (R01665, EC 2.7.4.14). Catalysed by UMP-CMP kinase: 121969410, 121974527, 121988373, 121997276, 122002870, 122007141, 122021618, 122025730, 122026245, 122029364, 122053182.
- Deoxycytidine => Deoxyuridine. Deoxycytidine + H2O <=> Deoxyuridine + Ammonia (R02485, EC 3.5.4.5). Catalysed by cytidine deaminase: 121981884, 121985729, 122011414, 122016009.
- dTMP => Thymidine. dTMP + H2O <=> Thymidine + Orthophosphate (R01569, EC 3.1.3.5, 3.1.3.89). Catalysed by 5'/3'-nucleotidase: 121971328, 121976338, 122041716, 122045483, 122046237; 5'-deoxynucleotidase: 121971105, 121976559, 122027049, 122028784, 122032241, 122033587.
- Thymidine => dTMP. ATP + Thymidine <=> ADP + dTMP (R01567, EC 2.7.1.21). Catalysed by thymidine kinase: 121969761, 121998301, 122043956, 122046679.
- dTDP => dTMP. dTDP + H2O <=> dTMP + Orthophosphate (R02092, EC 3.6.1.5). Catalysed by apyrase: 122001358, 122005656, 122008407, 122015331; apyrase: 122002551, 122006798, 122012582, 122014787, 122040469, 122044992.
- dTTP => dTDP. dTTP + H2O <=> dTDP + Orthophosphate (R02095, EC 3.6.1.5). Catalysed by apyrase: 122001358, 122005656, 122008407, 122015331; apyrase: 122002551, 122006798, 122012582, 122014787, 122040469, 122044992.
- dTTP => dTMP. dTTP + H2O <=> dTMP + Diphosphate (R11323, EC 3.6.1.9). Catalysed by ectonucleotide pyrophosphatase/phosphodiesterase family member 1/3: 122000756, 122005045, 122009921, 122020660, 122020793, 122052099, 122052235.
- Adenosine <=> AMP. ATP + Adenosine <=> ADP + AMP (R00185, EC 2.7.1.20). Catalysed by adenosine kinase: 122019782, 122020228, 122023611.
- Xanthine => Xanthosine 5'-phosphate. Xanthosine 5'-phosphate + Diphosphate <=> Xanthine + 5-Phospho-alpha-D-ribose 1-diphosphate (R02142, EC 2.4.2.8). Catalysed by hypoxanthine phosphoribosyltransferase: 122053591, 122055744.
- Xanthosine 5'-phosphate => Xanthosine. Xanthosine 5'-phosphate + H2O <=> Xanthosine + Orthophosphate (R02719, EC 3.1.3.5). Catalysed by 5'/3'-nucleotidase: 121971328, 121976338, 122041716, 122045483, 122046237.
- ATP => ADP. ATP + H2O <=> ADP + Orthophosphate (R00086, EC 3.6.1.15, 3.6.1.5). Catalysed by apyrase: 122001358, 122005656, 122008407, 122015331; nucleoside-triphosphatase: 121981426, 122009187; apyrase: 122002551, 122006798, 122012582, 122014787, 122040469, 122044992.
- ATP => AMP. ATP + H2O <=> AMP + Diphosphate (R00087, EC 3.6.1.9). Catalysed by ectonucleotide pyrophosphatase/phosphodiesterase family member 1/3: 122000756, 122005045, 122009921, 122020660, 122020793, 122052099, 122052235.
- GTP => GDP. GTP + H2O <=> GDP + Orthophosphate (R00335, EC 3.6.1.5). Catalysed by apyrase: 122001358, 122005656, 122008407, 122015331; apyrase: 122002551, 122006798, 122012582, 122014787, 122040469, 122044992.
- GTP => GMP. GTP + H2O <=> GMP + Diphosphate (R00426, EC 3.6.1.9). Catalysed by ectonucleotide pyrophosphatase/phosphodiesterase family member 1/3: 122000756, 122005045, 122009921, 122020660, 122020793, 122052099, 122052235.
- UTP => UDP. UTP + H2O <=> UDP + Orthophosphate (R00159, EC 3.6.1.5). Catalysed by apyrase: 122001358, 122005656, 122008407, 122015331; apyrase: 122002551, 122006798, 122012582, 122014787, 122040469, 122044992.
- UTP => UMP. UTP + H2O <=> UMP + Diphosphate (R00662, EC 3.6.1.9). Catalysed by ectonucleotide pyrophosphatase/phosphodiesterase family member 1/3: 122000756, 122005045, 122009921, 122020660, 122020793, 122052099, 122052235.
- CTP => CMP. CTP + H2O <=> CMP + Diphosphate (R00515, EC 3.6.1.9). Catalysed by ectonucleotide pyrophosphatase/phosphodiesterase family member 1/3: 122000756, 122005045, 122009921, 122020660, 122020793, 122052099, 122052235.
- CTP => CDP. CTP + H2O <=> CDP + Orthophosphate (R00569, EC 3.6.1.5). Catalysed by apyrase: 122001358, 122005656, 122008407, 122015331; apyrase: 122002551, 122006798, 122012582, 122014787, 122040469, 122044992.
- XTP => Xanthosine 5'-phosphate. XTP + H2O <=> Xanthosine 5'-phosphate + Diphosphate (R02720, EC 3.6.1.66). Catalysed by XTP/dITP diphosphohydrolase: 121992855, 121996831.
- dIDP <=> dITP. ATP + dIDP <=> ADP + dITP (R03530, EC 2.7.4.6). Catalysed by nucleoside-diphosphate kinase: 121971261, 121976413, 121980423, 121982624, 121984835, 121985197, 121987249, 122027203, 122029622, 122038431, 122040729, 122045263.
- dITP => 2'-Deoxyinosine 5'-phosphate. dITP + H2O <=> 2'-Deoxyinosine 5'-phosphate + Diphosphate (R03531, EC 3.6.1.66). Catalysed by XTP/dITP diphosphohydrolase: 121992855, 121996831.
- 2'-Deoxyinosine 5'-phosphate => Deoxyinosine. 2'-Deoxyinosine 5'-phosphate + H2O <=> Deoxyinosine + Orthophosphate (R12958, EC 3.1.3.5, 3.1.3.89). Catalysed by 5'/3'-nucleotidase: 121971328, 121976338, 122041716, 122045483, 122046237; 5'-deoxynucleotidase: 121971105, 121976559, 122027049, 122028784, 122032241, 122033587.
- ITP => IDP. ITP + H2O <=> IDP + Orthophosphate (R00719, EC 3.6.1.5). Catalysed by apyrase: 122001358, 122005656, 122008407, 122015331; apyrase: 122002551, 122006798, 122012582, 122014787, 122040469, 122044992.
- IDP <=> ITP. ATP + IDP <=> ADP + ITP (R00722, EC 2.7.4.6). Catalysed by nucleoside-diphosphate kinase: 121971261, 121976413, 121980423, 121982624, 121984835, 121985197, 121987249, 122027203, 122029622, 122038431, 122040729, 122045263.
- IDP => IMP. IDP + H2O <=> IMP + Orthophosphate (R00961, EC 3.6.1.5). Catalysed by apyrase: 122001358, 122005656, 122008407, 122015331; apyrase: 122002551, 122006798, 122012582, 122014787, 122040469, 122044992.
- dAMP <=> dADP. ATP + dAMP <=> ADP + dADP (R01547, EC 2.7.4.3). Catalysed by adenylate kinase: 121967827, 121980278, 121984190, 121988375, 121992196, 121996137, 121997281, 122000726, 122005015, 122010402, 122016952, 122021015, 122024665, 122040762, 122043113, 122045288, 122047620, 122048988, 122053048; adenylate kinase: 122028107, 122030379.
- dAMP => Deoxyadenosine. dAMP + H2O <=> Deoxyadenosine + Orthophosphate (R02088, EC 3.1.3.5, 3.1.3.89). Catalysed by 5'/3'-nucleotidase: 121971328, 121976338, 122041716, 122045483, 122046237; 5'-deoxynucleotidase: 121971105, 121976559, 122027049, 122028784, 122032241, 122033587.

Modules complete in this genome:
- Adenine ribonucleotide biosynthesis, IMP => ADP,ATP (M00049)
- Guanine ribonucleotide biosynthesis, IMP => GDP,GTP (M00050)
- Pyrimidine ribonucleotide biosynthesis, UMP => UDP/UTP,CDP/CTP (M00052)
- Deoxyribonucleotide biosynthesis, ADP/GDP/CDP/UDP => dATP/dGTP/dCTP/dUTP (M00053)
- Pyrimidine deoxyribonucleotide biosynthesis, UDP => dTTP (M00938)
